One subsystem of Anabaena_variabilis_ATCC_29413_net_KBase_model (jackmeersman/ComputationalBiologyResearch), a genome-scale metabolic model of Trichormus variabilis ATCC 29413: 18 reactions and 25 genes.
The model file names no subsystems; reactions are grouped by the subsystem or pathway that their identifiers have in BiGG, VMH, KEGG or MetaCyc, so a group may be only a fragment of its pathway.

1. L arogenate NADP oxidoreductase, EC 1.3.1.78, 1.3.1.79
   NADP + Pretyrosine → NADPH + CO2 + L-Tyrosine  (cytosol_0)
   Genes: ((kb|g.472.peg.4908)) or ((kb|g.472.peg.1894))

2. ATP:shikimate 3-phosphotransferase, EC 2.7.1.71
   ATP + Shikimate ⇌ ADP + H+ + 3-phosphoshikimate  (cytosol_0)
   Genes: kb|g.472.peg.1803

3. Phosphoenolpyruvate 3 phosphoshikimate 5 O 1 carboxyvinyl transferase, EC 2.5.1.19
   Phosphoenolpyruvate + 3-phosphoshikimate → 5-O--1-Carboxyvinyl-3-phosphoshikimate + Phosphate  (cytosol_0)
   Genes: unknown gene

4. 5 O 1 Carboxyvinyl 3 phosphoshikimate phosphate lyase chorismate forming, EC 4.2.3.5
   5-O--1-Carboxyvinyl-3-phosphoshikimate → Phosphate + Chorismate  (cytosol_0)
   Genes: kb|g.472.peg.5540

5. Chorismate pyruvate-lyase (amino-accepting), EC 4.1.3.27
   L-Glutamine + Chorismate → Pyruvate + L-Glutamate + H+ + Anthranilate  (cytosol_0)
   Genes: (kb|g.472.peg.3883 or kb|g.472.peg.2907) and (kb|g.472.peg.587 or kb|g.472.peg.3883)

6. N 5 Phospho D ribosylanthranilate pyrophosphate phosphoribosyl transferase, EC 2.4.2.18
   Anthranilate + PRPP → PPi + H+ + N-5-phosphoribosyl-anthranilate  (cytosol_0)
   Genes: kb|g.472.peg.4216

7. N-(5-Phospho-beta-D-ribosyl)anthranilate ketol-isomerase, EC 5.3.1.24
   N-5-phosphoribosyl-anthranilate ⇌ 1-(2-carboxyphenylamino)-1-deoxyribulose 5-phosphate  (cytosol_0)
   Genes: kb|g.472.peg.1211

8. 1 2 Carboxyphenylamino 1 deoxy D ribulose 5 phosphate carboxy lyasecyclizing, EC 4.1.1.48
   H+ + 1-(2-carboxyphenylamino)-1-deoxyribulose 5-phosphate → H2O + CO2 + Indoleglycerol phosphate  (cytosol_0)
   Genes: kb|g.472.peg.2066 or kb|g.472.peg.3528

9. 1S 2R 1 C indol 3 ylglycerol 3 phosphate D glyceraldehyde 3 phosphate lyase, EC 4.1.2.8, 4.2.1.20
   Indoleglycerol phosphate ⇌ Glyceraldehyde3-phosphate + indol  (cytosol_0)
   Genes: ((kb|g.472.peg.2613) and (kb|g.472.peg.51)) or ((kb|g.472.peg.5285 or kb|g.472.peg.1422 or kb|g.472.peg.2714))

10. L serine hydro lyase adding indole L tryptophan forming, EC 4.2.1.122, 4.2.1.20
   L-Serine + indol → H2O + L-Tryptophan  (cytosol_0)
   Genes: ((kb|g.472.peg.51) and (kb|g.472.peg.2613)) or ((kb|g.472.peg.5285 or kb|g.472.peg.2714 or kb|g.472.peg.1422))

11. Chorismate pyruvatemutase, EC 5.4.99.5
   Chorismate → Prephenate  (cytosol_0)
   Genes: kb|g.472.peg.1447

12. prephenate hydro lyase decarboxylating phenylpyruvate forming, EC 4.2.1.51, 4.2.1.91
   H+ + Prephenate → H2O + CO2 + Phenylpyruvate  (cytosol_0)
   Genes: kb|g.472.peg.1058

13. chorismate pyruvate lyase amino accepting anthranilate forming, EC 4.1.3.27
   NH3 + Chorismate → H2O + Pyruvate + H+ + Anthranilate  (cytosol_0)
   Genes: (kb|g.472.peg.3883 or kb|g.472.peg.587) and (kb|g.472.peg.2907 or kb|g.472.peg.3883)

14. Shikimate NADP 3 oxidoreductase, EC 1.1.1.25, 1.1.1.282
   NADP + Shikimate ⇌ NADPH + H+ + 3-Dehydroshikimate  (cytosol_0)
   Genes: kb|g.472.peg.1117

15. Phosphoenolpyruvate D erythrose 4 phosphate C 1 carboxyvinyltransferase phosphate hydrolysing 2 carboxy 2 oxoethyl forming, EC 2.5.1.54, 4.1.2.15
   H2O + Phosphoenolpyruvate + D-Erythrose4-phosphate → Phosphate + DAHP  (cytosol_0)
   Genes: (kb|g.472.peg.5459 or kb|g.472.peg.2823 or kb|g.472.peg.4493) and (kb|g.472.peg.5140)

16. 2 Dehydro 3 deoxy D arabino heptonate 7 phosphate phosphate lyase cyclyzing, EC 4.2.3.4
   DAHP → Phosphate + 5-Dehydroquinate  (cytosol_0)
   Genes: kb|g.472.peg.4751

17. 3-Dehydroquinate hydro-lyase, EC 4.2.1.10
   5-Dehydroquinate → H2O + 3-Dehydroshikimate  (cytosol_0)
   Genes: kb|g.472.peg.2265

18. L-arogenate:NAD+ oxidoreductase, EC 1.3.1.43, 1.3.1.79
   NAD + Pretyrosine → NADH + CO2 + L-Tyrosine  (cytosol_0)
   Genes: kb|g.472.peg.4908

Genes: kb|g.472.peg.2613, kb|g.472.peg.51, kb|g.472.peg.5285, kb|g.472.peg.1422, kb|g.472.peg.2714, kb|g.472.peg.4908, kb|g.472.peg.1894, kb|g.472.peg.1803, kb|g.472.peg.4751, kb|g.472.peg.3883, kb|g.472.peg.2907, kb|g.472.peg.587, kb|g.472.peg.1447, kb|g.472.peg.1117, kb|g.472.peg.1058, kb|g.472.peg.5540, kb|g.472.peg.1211, kb|g.472.peg.4216, kb|g.472.peg.2265, kb|g.472.peg.5459, kb|g.472.peg.2823, kb|g.472.peg.4493, kb|g.472.peg.5140, kb|g.472.peg.2066, kb|g.472.peg.3528

Subsystem: Phenylalanine, tyrosine and tryptophan biosynthesis